One subsystem of Methylobacterium_SEED_model (roschlec/phdproject), a genome-scale metabolic model of Methylobacterium radiotolerans: 14 reactions and 15 genes.
The model file names no subsystems; reactions are grouped by the subsystem or pathway that their identifiers have in BiGG, VMH, KEGG or MetaCyc, so a group may be only a fragment of its pathway.

1. dimethyallyl diphosphate:NADP+ oxidoreductase, EC 1.17.1.2
   NADPH + H+ + 1-Hydroxy-2-methyl-2-butenyl 4-diphosphate → H2O + NADP + DMAPP  (cytosol_0)
   Genes: fig|6666666.295457.peg.4226

2. Dimethylallyl-diphosphate:isopentenyl-diphosphate, EC 2.5.1.1
   Isopentenyldiphosphate + DMAPP → PPi + H+ + Geranyldiphosphate  (cytosol_0)
   Genes: fig|6666666.295457.peg.604 and unknown gene and fig|6666666.295457.peg.2766 and unknown gene

3. Geranyl-diphosphate:isopentenyl-diphosphate geranyltrans-transferase, EC 2.5.1.10
   Isopentenyldiphosphate + Geranyldiphosphate → PPi + H+ + Farnesyldiphosphate  (cytosol_0)
   Genes: (fig|6666666.295457.peg.604 and unknown gene and fig|6666666.295457.peg.2766 and unknown gene) or fig|6666666.295457.peg.604

4. trans trans Farnesyl diphosphate isopentenyl diphosphate farnesyltranstransferase, EC 2.5.1.29
   Isopentenyldiphosphate + Farnesyldiphosphate → PPi + H+ + Geranylgeranyl diphosphate  (cytosol_0)
   Genes: fig|6666666.295457.peg.2766 or (fig|6666666.295457.peg.2240 or fig|6666666.295457.peg.5304 or fig|6666666.295457.peg.2786)

5. Undecaprenyl diphosphate synthase, EC 2.5.1.31
   8 Isopentenyldiphosphate + Farnesyldiphosphate ⇌ 8 PPi + 8 H+ + Bactoprenyl diphosphate  (cytosol_0)
   Genes: fig|6666666.295457.peg.794

6. 2E 6E farnesyl diphosphate isopentenyl diphosphate farnesyltranstransferase adding 3 isopentenyl units, EC 2.5.1.83
   3 Isopentenyldiphosphate + Farnesyldiphosphate → 3 PPi + 3 H+ + all-trans-Hexaprenyl diphosphate  (cytosol_0)
   Genes: unknown gene

7. 1-Deoxy-D-xylulose-5-phosphate isomeroreductase, EC 1.1.1.267
   NADP + 2-C-methyl-D-erythritol4-phosphate ⇌ NADPH + H+ + 1-deoxy-D-xylulose5-phosphate  (cytosol_0)
   Genes: fig|6666666.295457.peg.3382

8. 1-hydroxy-2-methyl-2-(E)-butenyl 4-diphosphate reductase (dmpp), EC 1.17.1.2
   NADH + H+ + 1-Hydroxy-2-methyl-2-butenyl 4-diphosphate → H2O + NAD + DMAPP  (cytosol_0)
   Genes: fig|6666666.295457.peg.4226

9. ATP:(R)-mevalonate 5-phosphotransferase, EC 2.7.1.36
   ATP + Mevalonic acid ⇌ ADP + H+ + 5-phosphomevalonate  (cytosol_0)
   Genes: fig|6666666.295457.peg.3470

10. isopentenyl diphosphate NAD plus oxidoreductase, EC 1.17.1.2
   NADH + H+ + 1-Hydroxy-2-methyl-2-butenyl 4-diphosphate → H2O + NAD + Isopentenyldiphosphate  (cytosol_0)
   Genes: fig|6666666.295457.peg.4226

11. CTP: 2-C-Methyl-D-erythritol 4-phosphate cytidylyltransferase, EC 2.7.7.60
   CTP + 2-C-methyl-D-erythritol4-phosphate ⇌ PPi + 4--cytidine5-diphospho-2-C-methyl-D-erythritol  (cytosol_0)
   Genes: fig|6666666.295457.peg.2132

12. ATP 4 Cytidine 5 diphospho 2 C methyl D erythritol 2 phosphotransferase, EC 2.7.1.148
   ATP + 4--cytidine5-diphospho-2-C-methyl-D-erythritol ⇌ ADP + H+ + 2-phospho-4--cytidine5-diphospho-2-C-methyl-D-erythritol  (cytosol_0)
   Genes: fig|6666666.295457.peg.5231

13. 2 Phospho 4 cytidine 5 diphospho 2 C methyl D erythritol CMP lyase cyclizing, EC 4.6.1.12
   2-phospho-4--cytidine5-diphospho-2-C-methyl-D-erythritol ⇌ CMP + 2-C-methyl-D-erythritol2-4-cyclodiphosphate  (cytosol_0)
   Genes: fig|6666666.295457.peg.2132 or (fig|6666666.295457.peg.5152 or fig|6666666.295457.peg.974 or fig|6666666.295457.peg.566 or fig|6666666.295457.peg.1461)

14. isopentenyl-diphosphate:NAD(P)+ oxidoreductase, EC 1.17.1.2
   NADPH + H+ + 1-Hydroxy-2-methyl-2-butenyl 4-diphosphate → H2O + NADP + Isopentenyldiphosphate  (cytosol_0)
   Genes: fig|6666666.295457.peg.4226

Genes: fig|6666666.295457.peg.4226, fig|6666666.295457.peg.2766, fig|6666666.295457.peg.2240, fig|6666666.295457.peg.5304, fig|6666666.295457.peg.2786, fig|6666666.295457.peg.3382, fig|6666666.295457.peg.2132, fig|6666666.295457.peg.5152, fig|6666666.295457.peg.974, fig|6666666.295457.peg.566, fig|6666666.295457.peg.1461, fig|6666666.295457.peg.5231, fig|6666666.295457.peg.3470, fig|6666666.295457.peg.604, fig|6666666.295457.peg.794

Subsystem: Terpenoid backbone biosynthesis